One subsystem of AGORA2 Streptococcus agalactiae FSL S3 001, a genome-scale metabolic model of Streptococcus agalactiae FSL S3 001, version 2.01: 29 reactions and 28 genes.

1. 4-amino-4-deoxychorismate synthase, EC 2.6.1.85
   chorismate + L-glutamine -> 4-amino-4-deoxychorismate + L-glutamate  (cytosol)
   Genes: 1154805.3.571_21.peg or 1154805.3.994_22.peg

2. 4-aminobenzoate synthase, EC 4.1.3.38
   4-amino-4-deoxychorismate -> 4-Aminobenzoate + H+ + Pyruvate  (cytosol)
   Genes: 1154805.3.994_22.peg

3. dihydropteroate synthase, EC 2.5.1.15
   2-Amino-4-hydroxy-6-hydroxymethyl-7,8-dihydropteridine + 4-Aminobenzoate -> Dihydropteroate + H2O  (cytosol)
   Genes: (folP or SAG0047_RS111125) or WP_000772013.1

4. dihydrofolate synthase, EC 6.3.2.12
   ATP + Dihydropteroate + L-glutamate -> ADP + 7,8-Dihydrofolate + H+ + phosphate  (cytosol)
   Genes: 1154805.3.1989_11_19.peg

5. dihydrofolate reductase, EC 1.5.1.3
   7,8-Dihydrofolate + NADP+ <-> Folate + NADPH  (cytosol)
   Genes: QOR44_RS06445 or SAG0047_RS116975 or WP_000358401.1

6. Dihydrofolate Reductase, EC 1.5.1.3
   7,8-Dihydrofolate + H+ + NADPH <-> NADP+ + 5,6,7,8-Tetrahydrofolate  (cytosol)
   Genes: 1154805.3.791_12.peg

7. 5-Formyltetrahydrofolate:L-glutamate N-formiminotransferase
   5-formyltetrahydrofolate(2-) + L-glutamate <-> H+ + N-Formyl-L-glutamate + 5,6,7,8-Tetrahydrofolate  (cytosol)
   Genes: fmt or SAG0047_RS112810

8. TetrahydrofolateL-glutamate gamma-ligase (ADP-forming), EC 6.3.2.17
   ATP + L-glutamate + 5,6,7,8-Tetrahydrofolate -> ADP + H+ + phosphate + Tetrahydrofolyl-[Glu](2)  (cytosol)
   Genes: 1154805.3.1989_11_19.peg

9. Formate-Tetrahydrofolate Ligase, EC 6.3.2.17
   ATP + Formate + 5,6,7,8-Tetrahydrofolate -> 10-Formyltetrahydrofolate + ADP + phosphate  (cytosol)
   Genes: WP_000845314.1 or SAG0047_RS111410

10. Folylpolyglutamate Synthetase (10Fthf), EC 6.3.2.17
   10-Formyltetrahydrofolate + ATP + 4 L-glutamate -> 10-formyltetrahydrofolate-[Glu](5) + ADP + 3 H2O + H+ + phosphate  (cytosol)
   Genes: SAG0047_RS111115 and (SAG0047_RS111115 or WP_000222113.1)

11. Methenyltetrahydrofolate Cyclohydrolase, EC 3.5.4.9
   H2O + 5,10-Methenyltetrahydrofolate <-> 10-Formyltetrahydrofolate + H+  (cytosol)
   Genes: (WP_000845314.1 or SAG0047_RS111410) or (SAG0047_RS117825 and SAG0047_RS117825)

12. Glutamate formiminotransferase (EC 2.1.2.5) @ Glutamate formyltransferase
   5-Formiminotetrahydrofolate + L-glutamate <-> N-Formimidoyl-L-glutamate + H+ + 5,6,7,8-Tetrahydrofolate  (cytosol)
   Genes: SAG0047_RS112810 or fmt

13. Glycine Cleavage System, EC 2.1.2.10
   Glycine + NAD+ + 5,6,7,8-Tetrahydrofolate -> CO2 + 5,10-Methylenetetrahydrofolate + NADH + Ammonium  (cytosol)
   Genes: SAG0047_RS118075 or WP_000685109.1

14. methylenetetrahydrofolate reductase NADPH2, EC 1.5.1.20
   5-Methyltetrahydrofolate + NADP+ <-> 2 H+ + 5,10-Methylenetetrahydrofolate + NADPH  (cytosol)
   Genes: SAG0047_RS113025

15. Methylenetetrahydrofolate Dehydrogenase (NADP), EC 1.5.1.5
   5,10-Methylenetetrahydrofolate + NADP+ <-> 5,10-Methenyltetrahydrofolate + NADPH  (cytosol)
   Genes: SAG0047_RS117825 and SAG0047_RS117825

16. aminomethyltransferase
   5-formyltetrahydrofolate(2-) + H+ <-> H2O + 5,10-Methenyltetrahydrofolate  (cytosol)
   Genes: SAG0047_RS118075 or WP_000685109.1

17. rxn03005
   N2-Formyl-N1-(5-phospho-D-ribosyl)glycinamide + 2 H+ + 5,6,7,8-Tetrahydrofolate <-> N1-(5-Phospho-D-ribosyl)glycinamide + H2O + 5,10-Methenyltetrahydrofolate  (cytosol)
   Genes: SAG0047_RS118075 or WP_000685109.1

18. dihydropteroate synthase, EC 2.5.1.15
   2-Amino-4-hydroxy-6-hydroxymethyl-7,8-dihydropteridine diphosphate + 4-Aminobenzoate -> Dihydropteroate + Diphosphate  (cytosol)
   Genes: 1154805.3.1987.peg

19. alkaline phosphatase (Dihydroneopterin), EC 3.1.3.1
   7,8-dihydroneopterin 3-triphosphate(4-) + 3 H2O -> Dihydroneopterin + 2 H+ + 3 phosphate  (cytosol)
   Genes: QOR44_RS06790

20. dihydroneopterin aldolase, EC 4.1.2.25
   Dihydroneopterin -> 2-Amino-4-hydroxy-6-hydroxymethyl-7,8-dihydropteridine + glycolaldehyde  (cytosol)
   Genes: 1154805.3.1986_7.peg

21. 2-amino-4-hydroxy-6-hydroxymethyldihydropteridine diphosphokinase, EC 2.7.6.3
   2-Amino-4-hydroxy-6-hydroxymethyl-7,8-dihydropteridine + ATP -> 2-Amino-4-hydroxy-6-hydroxymethyl-7,8-dihydropteridine diphosphate + AMP + H+  (cytosol)
   Genes: 1154805.3.1985.peg

22. Meso-diaminopimelate D-dehydrogenase, EC 1.4.1.16
   meso-2,6-Diaminoheptanedioate + H2O + NADP+ <-> H+ + L-2-Amino-6-oxopimelate + NADPH + Ammonium  (cytosol)
   Genes: WP_000200448.1

23. Dihydroneopterin triphosphate pyrophosphatase, EC 3.6.1.-
   7,8-dihydroneopterin 3-triphosphate(4-) + H2O -> Dihydroneopterin monophosphate + H+ + Diphosphate  (cytosol)

24. Dihydroneopterin monophosphate dephosphorylase, EC 3.6.1.-
   Dihydroneopterin monophosphate + H2O -> Dihydroneopterin + phosphate  (cytosol)

25. 5-Formethyltetrahydrofolate Cyclo-Ligase, EC 6.3.3.2
   5-formyltetrahydrofolate(2-) + ATP -> ADP + 5,10-Methenyltetrahydrofolate + phosphate  (cytosol)
   Genes: QOR44_RS02240 or SAG0047_RS113885

26. GTP 7, 8-8, 9-Dihydrolase, EC 3.5.4.16
   GTP + H2O -> Formamidopyrimidine nucleoside triphosphate  (cytosol)
   Genes: SAG0047_RS111120

27. Formamidopyrimidine Nucleoside Triphosphate 7, 8-8, 9-Dihydrolase, EC 3.5.4.16
   Formamidopyrimidine nucleoside triphosphate + H2O -> 2,5-Diaminopyrimidine nucleoside triphosphate + Formate + H+  (cytosol)
   Genes: SAG0047_RS111120

28. GTP 7, 8-8, 9-Dihydrolase, EC 3.5.4.16
   2,5-Diaminopyrimidine nucleoside triphosphate -> 2,5-Diamino-6-(5-triphosphoryl-3,4-trihydroxy-2-oxopentyl)- amino-4-oxopyrimidine  (cytosol)
   Genes: SAG0047_RS111120

29. 2-Amino-4-Hydroxy-6- (Erythro-1, 2, 3-Trihydroxypropyl) Dihydropteridine Triphosphate 7, 8-8, 9-Dihydrolase, EC 3.5.4.16
   7,8-dihydroneopterin 3-triphosphate(4-) + H2O -> 2,5-Diamino-6-(5-triphosphoryl-3,4-trihydroxy-2-oxopentyl)- amino-4-oxopyrimidine  (cytosol)
   Genes: SAG0047_RS111120

Subsystem: Folate metabolism